# Biosynthesis of secondary metabolites - Legionella pneumophila Lens (serogroup 1) (part 2 of 2)
KEGG pathway lpf01110
Organism: Legionella pneumophila Lens (serogroup 1) (Prokaryotes > Bacteria > other Gammaproteobacteria > Legionella)
Derived from the reference map by orthology, which does not show that the pathway is active here.

Further reactions
Pyruvate <=> Acetyl-CoA. Pyruvate + CoA + NAD+ <=> Acetyl-CoA + CO2 + NADH + H+ (R00209, EC 1.2.1.104). Catalysed by pyruvate dehydrogenase E1 component: aceE (lpl1522); dihydrolipoyl dehydrogenase: lpd; pyruvate dehydrogenase E2 component (dihydrolipoyllysine-residue acetyltransferase): aceF (lpl1523).
Pyruvate <=> Acetyl-CoA. 2 Reduced ferredoxin + Acetyl-CoA + CO2 + 2 H+ <=> 2 Oxidized ferredoxin + Pyruvate + CoA (R01196, EC 1.2.7.11). Catalysed by 2-oxoglutarate/2-oxoacid ferredoxin oxidoreductase subunit alpha: lpl0976; 2-oxoglutarate/2-oxoacid ferredoxin oxidoreductase subunit beta: lpl0977.
4-Coumarate <=> 4-Hydroxystyrene. 4-Coumarate <=> 4-Hydroxystyrene + CO2 (R02952, EC 4.1.1.102). Catalysed by flavin prenyltransferase: lpl2796.
Sinapyl alcohol <=> Syringyl lignin (R03919, EC 1.11.1.21). Catalysed by catalase-peroxidase: katG (lpl0250), katB (lpl2313).
L-Tyrosine <=> 3-(4-Hydroxyphenyl)pyruvate. L-Tyrosine + 2-Oxoglutarate <=> 3-(4-Hydroxyphenyl)pyruvate + L-Glutamate (R00734, EC 2.6.1.1, 2.6.1.9). Catalysed by aspartate aminotransferase: lpl0073, aspB; histidinol-phosphate aminotransferase: hisC.
Coniferyl alcohol <=> Guaiacyl lignin (R02596, EC 1.11.1.21). Catalysed by catalase-peroxidase: katG, katB.
4-Coumaryl alcohol <=> p-Hydroxyphenyl lignin (R04007, EC 1.11.1.21). Catalysed by catalase-peroxidase: katG, katB.
Dimethylallyl diphosphate <=> tRNA containing 6-isopentenyladenosine. Dimethylallyl diphosphate + tRNA adenine <=> Diphosphate + tRNA containing 6-isopentenyladenosine (R01122, EC 2.5.1.75). Catalysed by tRNA dimethylallyltransferase: miaA (lpl2624).
Menaquinone <=> Menaquinol. Menaquinone + H+ + NADH <=> Menaquinol + NAD+ (R02964, EC 1.6.5.2). Catalysed by NAD(P)H dehydrogenase (quinone): wrbA (lpl0682).
Phylloquinol <=> Phylloquinone. Phylloquinone + NADH + H+ <=> Phylloquinol + NAD+ (R03816, EC 1.6.5.2). Catalysed by NAD(P)H dehydrogenase (quinone): wrbA.
L-Valine <=> 3-Methyl-2-oxobutanoic acid. L-Valine + H2O + NAD+ <=> 3-Methyl-2-oxobutanoic acid + Ammonia + NADH + H+ (R01434, EC 1.4.1.9). Catalysed by leucine dehydrogenase: lpl2202.
L-Isoleucine <=> (S)-3-Methyl-2-oxopentanoic acid. L-Isoleucine + NAD+ + H2O <=> (S)-3-Methyl-2-oxopentanoic acid + Ammonia + NADH + H+ (R02196, EC 1.4.1.9). Catalysed by leucine dehydrogenase: lpl2202.
2-Oxoglutarate <=> Succinyl-CoA. 2 Reduced ferredoxin + Succinyl-CoA + CO2 + 2 H+ <=> 2 Oxidized ferredoxin + 2-Oxoglutarate + CoA (R01197, EC 1.2.7.11, 1.2.7.3). Catalysed by 2-oxoglutarate/2-oxoacid ferredoxin oxidoreductase subunit alpha: lpl0976; 2-oxoglutarate/2-oxoacid ferredoxin oxidoreductase subunit beta: lpl0977.
2-Oxoglutarate <=> Succinyl-CoA. 2-Oxoglutarate + CoA + NAD+ <=> Succinyl-CoA + CO2 + NADH + H+ (R08549, EC 1.2.1.105). Catalysed by 2-oxoglutarate dehydrogenase E1 component: sucA (lpl0578); dihydrolipoyl dehydrogenase: lpd; 2-oxoglutarate dehydrogenase E2 component (dihydrolipoamide succinyltransferase): sucB (lpl0579).
L-Glutamate <=> L-Glutamyl 5-phosphate. ATP + L-Glutamate <=> ADP + L-Glutamyl 5-phosphate (R00239, EC 2.7.2.11). Catalysed by glutamate 5-kinase: proB (lpl1414).
Uroporphyrinogen I <=> Coproporphyrinogen I. Uroporphyrinogen I <=> Coproporphyrinogen I + 4 CO2 (R04972, EC 4.1.1.37). Catalysed by uroporphyrinogen decarboxylase: hemE.
Heme <=> Heme O. Heme + H2O + trans,trans-Farnesyl diphosphate <=> Heme O + Diphosphate (R07411, EC 2.5.1.141). Catalysed by heme o synthase: lpl0455.
Heme O <=> Heme A. Heme O + H2O + 2 Acceptor <=> Heme A + 2 Reduced acceptor (R07412, EC 1.17.99.9). Catalysed by heme a synthase: lpl0454.
Heme <=> Biliverdin. Heme + 6 Reduced ferredoxin + 3 Oxygen + 6 H+ <=> Biliverdin + Fe2+ + CO + 6 Oxidized ferredoxin + 3 H2O (R11579, EC 1.14.15.20). Catalysed by heme oxygenase (biliverdin-producing, ferredoxin): lpl0282.
3-Phospho-D-glycerate <=> 3-Phospho-D-glyceroyl phosphate. ATP + 3-Phospho-D-glycerate <=> ADP + 3-Phospho-D-glyceroyl phosphate (R01512, EC 2.7.2.3). Catalysed by phosphoglycerate kinase: pgk (lpl0137).
L-Serine <=> Pyruvate. L-Serine <=> Pyruvate + Ammonia (R00220, EC 4.3.1.17). Catalysed by L-serine dehydratase: sdhL (lpl0828).
O-Phospho-L-serine <=> 3-Phosphonooxypyruvate. O-Phospho-L-serine + 2-Oxoglutarate <=> 3-Phosphonooxypyruvate + L-Glutamate (R04173, EC 2.6.1.52). Catalysed by phosphoserine aminotransferase: serC (lpl1369).
L-Cystathionine <=> L-Homocysteine. L-Cystathionine + H2O <=> L-Homocysteine + Ammonia + Pyruvate (R01286, EC 4.4.1.13). Catalysed by cysteine-S-conjugate beta-lyase: metB (lpl0921).
2-Phospho-D-glycerate <=> Phosphoenolpyruvate. 2-Phospho-D-glycerate <=> Phosphoenolpyruvate + H2O (R00658, EC 4.2.1.11). Catalysed by enolase 1/2/3: eno (lpl2015).
2-Phospho-D-glycerate <=> 3-Phospho-D-glycerate (R01518, EC 5.4.2.12). Catalysed by 2,3-bisphosphoglycerate-independent phosphoglycerate mutase: gpmI (lpl0539).
Ammonia <=> L-Glutamine. L-Glutamine + H2O <=> L-Glutamate + Ammonia (R00256, EC 3.5.1.2, 6.3.5.5). Catalysed by glutaminase: lpl0295; carbamoyl-phosphate synthase large subunit: carB; carbamoyl-phosphate synthase small subunit: carA; phosphoribosylformylglycinamidine synthase subunit PurQ / glutaminase: purQ (lpl1641).
L-Proline <=> (S)-1-Pyrroline-5-carboxylate. L-Proline + NAD+ <=> (S)-1-Pyrroline-5-carboxylate + NADH + H+ (R01248, EC 1.5.1.2). Catalysed by pyrroline-5-carboxylate reductase: proC (lpl1992).
L-Proline <=> (S)-1-Pyrroline-5-carboxylate. L-Proline + NADP+ <=> (S)-1-Pyrroline-5-carboxylate + NADPH + H+ (R01251, EC 1.5.1.2). Catalysed by pyrroline-5-carboxylate reductase: proC.
L-Proline <=> (S)-1-Pyrroline-5-carboxylate. L-Proline + Quinone <=> (S)-1-Pyrroline-5-carboxylate + Hydroquinone (R01253, EC 1.5.5.2). Catalysed by RHH-type transcriptional regulator, proline utilization regulon repressor / proline dehydrogenase / delta 1-pyrroline-5-carboxylate dehydrogenase: putA (lpl1655).
ATP + Glycerol <=> ADP + sn-Glycerol 3-phosphate (R00847, EC 2.7.1.30). Catalysed by glycerol kinase: glpK (lpl1365).
CDP-diacylglycerol <=> Phosphatidylserine. CDP-diacylglycerol + L-Serine <=> CMP + Phosphatidylserine (R01800, EC 2.7.8.8). Catalysed by CDP-diacylglycerol---serine O-phosphatidyltransferase: pssA (lpl0515).
Phosphatidylserine <=> Phosphatidylethanolamine. Phosphatidylserine <=> Phosphatidylethanolamine + CO2 (R02055, EC 4.1.1.65). Catalysed by phosphatidylserine decarboxylase: psd (lpl2903).
Phosphatidate <=> CDP-diacylglycerol. CTP + Phosphatidate <=> Diphosphate + CDP-diacylglycerol (R01799, EC 2.7.7.41). Catalysed by phosphatidate cytidylyltransferase: cdsA (lpl0543).
CDP-diacylglycerol <=> Phosphatidylcholine. CDP-diacylglycerol + Choline <=> CMP + Phosphatidylcholine (R05794, EC 2.7.8.24). Catalysed by phosphatidylcholine synthase: lidK (lpl1441).
Phosphatidate <=> 1-Acyl-sn-glycerol 3-phosphate. Phosphatidate + CoA <=> 1-Acyl-sn-glycerol 3-phosphate + Acyl-CoA (R02241, EC 2.3.1.51). Catalysed by 1-acyl-sn-glycerol-3-phosphate acyltransferase: lpl0594.
Phosphatidylethanolamine <=> Phosphatidyl-N-methylethanolamine. S-Adenosyl-L-methionine + Phosphatidylethanolamine <=> S-Adenosyl-L-homocysteine + Phosphatidyl-N-methylethanolamine (R02056, EC 2.1.1.17). Catalysed by phosphatidylethanolamine/phosphatidyl-N-methylethanolamine N-methyltransferase: lpl2086.
Phosphatidyl-N-methylethanolamine <=> Phosphatidyl-N-dimethylethanolamine. S-Adenosyl-L-methionine + Phosphatidyl-N-methylethanolamine <=> S-Adenosyl-L-homocysteine + Phosphatidyl-N-dimethylethanolamine (R03424, EC 2.1.1.71). Catalysed by phosphatidylethanolamine/phosphatidyl-N-methylethanolamine N-methyltransferase: lpl2086.
Phosphatidyl-N-dimethylethanolamine <=> Phosphatidylcholine. S-Adenosyl-L-methionine + Phosphatidyl-N-dimethylethanolamine <=> S-Adenosyl-L-homocysteine + Phosphatidylcholine (R01320, EC 2.1.1.71). Catalysed by phosphatidylethanolamine/phosphatidyl-N-methylethanolamine N-methyltransferase: lpl2086.
ADP <=> ATP. ATP + NDP <=> ADP + Nucleoside triphosphate (R00331, EC 2.7.4.6). Catalysed by nucleoside-diphosphate kinase: ndk (lpl1478).
L-Glutamate 5-semialdehyde <=> L-Glutamyl 5-phosphate. L-Glutamate 5-semialdehyde + Orthophosphate + NADP+ <=> L-Glutamyl 5-phosphate + NADPH + H+ (R03313, EC 1.2.1.41). Catalysed by glutamate-5-semialdehyde dehydrogenase: proA (lpl1415).
sn-Glycerol 3-phosphate <=> Glycerone phosphate. sn-Glycerol 3-phosphate + NAD+ <=> Glycerone phosphate + NADH + H+ (R00842, EC 1.1.1.94). Catalysed by glycerol-3-phosphate dehydrogenase (NAD(P)+): gpsA (lpl2228).
sn-Glycerol 3-phosphate <=> Glycerone phosphate. sn-Glycerol 3-phosphate + NADP+ <=> Glycerone phosphate + NADPH + H+ (R00844, EC 1.1.1.94). Catalysed by glycerol-3-phosphate dehydrogenase (NAD(P)+): gpsA.
sn-Glycerol 3-phosphate <=> Glycerone phosphate. sn-Glycerol 3-phosphate + FAD <=> Glycerone phosphate + FADH2 (R00848, EC 1.1.5.3). Catalysed by glycerol-3-phosphate dehydrogenase: glpD (lpl1364).
sn-Glycerol 3-phosphate <=> 1-Acyl-sn-glycerol 3-phosphate. Acyl phosphate + sn-Glycerol 3-phosphate <=> 1-Acyl-sn-glycerol 3-phosphate + Orthophosphate (R12241, EC 2.3.1.275). Catalysed by acyl phosphate:glycerol-3-phosphate acyltransferase: lpl2278.
D-Ribulose 5-phosphate <=> D-Xylulose 5-phosphate (R01529, EC 5.1.3.1). Catalysed by ribulose-phosphate 3-epimerase: rpe (lpl0701).
2-Polyprenyl-6-methoxyphenol <=> 2-Polyprenyl-6-methoxy-1,4-benzoquinone. 2-Polyprenyl-6-methoxyphenol + Oxygen <=> 2-Polyprenyl-6-methoxy-1,4-benzoquinone + H2O (R08773, EC 1.14.13.-). Catalysed by 2-octaprenyl-6-methoxyphenol hydroxylase: ubiH.
2-Polyprenyl-6-methoxy-1,4-benzoquinone <=> 2-Polyprenyl-3-methyl-6-methoxy-1,4-benzoquinone. 2-Polyprenyl-6-methoxy-1,4-benzoquinone + S-Adenosyl-L-methionine <=> 2-Polyprenyl-3-methyl-6-methoxy-1,4-benzoquinone + S-Adenosyl-L-homocysteine (R08774). Catalysed by demethylmenaquinone methyltransferase / 2-methoxy-6-polyprenyl-1,4-benzoquinol methylase: ubiE.
2-Polyprenyl-3-methyl-6-methoxy-1,4-benzoquinone <=> 2-Polyprenyl-3-methyl-5-hydroxy-6-methoxy-1,4-benzoquinone. 2-Polyprenyl-3-methyl-6-methoxy-1,4-benzoquinone + Reduced acceptor + Oxygen <=> 2-Polyprenyl-3-methyl-5-hydroxy-6-methoxy-1,4-benzoquinone + Acceptor + H2O (R08775, EC 1.14.13.-). Catalysed by 3-demethoxyubiquinol 3-hydroxylase: lpl0029.
D-Fructose 6-phosphate <=> D-Fructose 1,6-bisphosphate. ATP + D-Fructose 6-phosphate <=> ADP + D-Fructose 1,6-bisphosphate (R00756, EC 2.7.1.11). Catalysed by ATP-dependent phosphofructokinase / diphosphate-dependent phosphofructokinase: pfp (lpl1877).
D-Fructose 1,6-bisphosphate <=> Glycerone phosphate + D-Glyceraldehyde 3-phosphate (R01068, EC 4.1.2.13). Catalysed by fructose-bisphosphate aldolase, class I: lpl0511.
D-Glyceraldehyde 3-phosphate <=> Glycerone phosphate (R01015, EC 5.3.1.1). Catalysed by triosephosphate isomerase (TIM): tpi (lpl2707).
D-Glyceraldehyde 3-phosphate <=> 3-Phospho-D-glyceroyl phosphate. D-Glyceraldehyde 3-phosphate + Orthophosphate + NAD+ <=> 3-Phospho-D-glyceroyl phosphate + NADH + H+ (R01061, EC 1.2.1.12). Catalysed by glyceraldehyde 3-phosphate dehydrogenase (phosphorylating): gap (lpl0138).
D-Glyceraldehyde 3-phosphate + D-Fructose 6-phosphate <=> D-Erythrose 4-phosphate + D-Xylulose 5-phosphate. D-Fructose 6-phosphate + D-Glyceraldehyde 3-phosphate <=> D-Erythrose 4-phosphate + D-Xylulose 5-phosphate (R01067, EC 2.2.1.1). Catalysed by transketolase: tkt (lpl0139).
D-Glyceraldehyde 3-phosphate + Sedoheptulose 7-phosphate <=> D-Xylulose 5-phosphate + D-Ribose 5-phosphate. Sedoheptulose 7-phosphate + D-Glyceraldehyde 3-phosphate <=> D-Ribose 5-phosphate + D-Xylulose 5-phosphate (R01641, EC 2.2.1.1). Catalysed by transketolase: tkt.
D-Ribose 5-phosphate <=> 5-Phospho-alpha-D-ribose 1-diphosphate. ATP + D-Ribose 5-phosphate <=> AMP + 5-Phospho-alpha-D-ribose 1-diphosphate (R01049, EC 2.7.6.1). Catalysed by ribose-phosphate pyrophosphokinase: prs (lpl0588).
D-Ribose 5-phosphate <=> D-Ribulose 5-phosphate (R01056, EC 5.3.1.6). Catalysed by ribose 5-phosphate isomerase A: lpl0093.
D-Fructose 6-phosphate <=> D-Fructose 1,6-bisphosphate. Diphosphate + D-Fructose 6-phosphate <=> Orthophosphate + D-Fructose 1,6-bisphosphate (R00764, EC 2.7.1.90). Catalysed by ATP-dependent phosphofructokinase / diphosphate-dependent phosphofructokinase: pfp.
2-Oxoadipate <=> Glutaryl-CoA. 2-Oxoadipate + CoA + NAD+ <=> Glutaryl-CoA + CO2 + NADH + H+ (R01933, EC 1.2.1.-). Catalysed by dihydrolipoyl dehydrogenase: lpd; 2-oxoglutarate dehydrogenase E2 component (dihydrolipoamide succinyltransferase): sucB.
Glutaryl-CoA <=> Crotonoyl-CoA. Glutaryl-CoA + Electron-transferring flavoprotein <=> Crotonoyl-CoA + Reduced electron-transferring flavoprotein + CO2 (R02488, EC 1.3.8.6). Catalysed by glutaryl-CoA dehydrogenase: gcdH (lpl2502).
Indole <=> L-Tryptophan. L-Serine + Indole <=> L-Tryptophan + H2O (R00674, EC 4.2.1.20). Catalysed by tryptophan synthase alpha chain: trpA; tryptophan synthase beta chain: trpB.
L-Arginine <=> Agmatine. L-Arginine <=> Agmatine + CO2 (R00566, EC 4.1.1.19). Catalysed by arginine decarboxylase: speA (lpl0006).
Agmatine <=> N-Carbamoylputrescine. Agmatine + H2O <=> N-Carbamoylputrescine + Ammonia (R01416, EC 3.5.3.12). Catalysed by agmatine deiminase: lpl0005.
Isocitrate <=> Oxalosuccinate. Isocitrate + NADP+ <=> Oxalosuccinate + NADPH + H+ (R01899, EC 1.1.1.42). Catalysed by isocitrate dehydrogenase: icd (lpl0849).
Oxalosuccinate <=> 2-Oxoglutarate. Oxalosuccinate <=> 2-Oxoglutarate + CO2 (R00268, EC 1.1.1.42). Catalysed by isocitrate dehydrogenase: icd.
(S)-Malate <=> Fumarate. (S)-Malate <=> Fumarate + H2O (R01082, EC 4.2.1.2). Catalysed by fumarate hydratase, class II: fumC (lpl2866).
D-Glucose 1-phosphate <=> alpha-D-Glucose 6-phosphate (R00959, EC 5.4.2.2). Catalysed by phosphomannomutase / phosphoglucomutase: algC.
alpha-D-Glucose 6-phosphate <=> beta-D-Glucose 6-phosphate (R02739, EC 5.3.1.9). Catalysed by glucose-6-phosphate isomerase: gpi (lpl0796).
beta-D-Glucose 6-phosphate <=> D-Glucono-1,5-lactone 6-phosphate. beta-D-Glucose 6-phosphate + NADP+ <=> D-Glucono-1,5-lactone 6-phosphate + NADPH + H+ (R02736, EC 1.1.1.363, 1.1.1.49). Catalysed by glucose-6-phosphate 1-dehydrogenase: zwf (lpl0459).
D-Glucono-1,5-lactone 6-phosphate <=> 6-Phospho-D-gluconate. D-Glucono-1,5-lactone 6-phosphate + H2O <=> 6-Phospho-D-gluconate (R02035, EC 3.1.1.31). Catalysed by 6-phosphogluconolactonase: pgl (lpl0460).
beta-D-Glucose 6-phosphate <=> D-Glucono-1,5-lactone 6-phosphate. beta-D-Glucose 6-phosphate + NAD+ <=> D-Glucono-1,5-lactone 6-phosphate + NADH + H+ (R10907, EC 1.1.1.363). Catalysed by glucose-6-phosphate 1-dehydrogenase: zwf.
alpha-D-Glucose 6-phosphate <=> beta-D-Fructose 6-phosphate (R02740, EC 5.3.1.9). Catalysed by glucose-6-phosphate isomerase: gpi.
alpha-D-Glucose 6-phosphate <=> D-Fructose 6-phosphate (R13199, EC 5.3.1.9). Catalysed by glucose-6-phosphate isomerase: gpi.
D-Glucose 1-phosphate <=> D-Glucose 6-phosphate (R08639, EC 5.4.2.2). Catalysed by phosphomannomutase / phosphoglucomutase: algC.
D-Glucose 6-phosphate <=> D-Glucose. ATP + D-Glucose <=> ADP + D-Glucose 6-phosphate (R00299, EC 2.7.1.2). Catalysed by glucokinase: glk (lpl0462).
D-Glucose 6-phosphate <=> D-Fructose 6-phosphate (R00771, EC 5.3.1.9). Catalysed by glucose-6-phosphate isomerase: gpi.
1D-myo-Inositol 3-phosphate <=> myo-Inositol. 1D-myo-Inositol 3-phosphate + H2O <=> myo-Inositol + Orthophosphate (R01187, EC 3.1.3.25). Catalysed by myo-inositol-1(or 4)-monophosphatase: lpl1712.
myo-Inositol <=> 2,4,6/3,5-Pentahydroxycyclohexanone. myo-Inositol + NAD+ <=> 2,4,6/3,5-Pentahydroxycyclohexanone + NADH + H+ (R01183, EC 1.1.1.18). Catalysed by myo-inositol 2-dehydrogenase / D-chiro-inositol 1-dehydrogenase: iolG (lpl1618).
Starch <=> Maltose + Dextrin. Starch <=> Dextrin + Maltose (R02112, EC 3.2.1.1). Catalysed by alpha-amylase: lpl1634, lpl1636.
Maltodextrin <=> Maltose. Maltodextrin + H2O <=> Maltose (R11262, EC 3.2.1.1). Catalysed by alpha-amylase: lpl1634, lpl1636.
alpha,alpha-Trehalose <=> D-Glucose. alpha,alpha-Trehalose + H2O <=> 2 D-Glucose (R00010, EC 3.2.1.28). Catalysed by alpha,alpha-trehalase: lpl1841.
Succinate <=> Succinyl-CoA. ATP + Succinate + CoA <=> ADP + Orthophosphate + Succinyl-CoA (R00405, EC 6.2.1.5). Catalysed by succinyl-CoA synthetase alpha subunit: sucD (lpl0581); succinyl-CoA synthetase beta subunit: sucC (lpl0580).
Succinate <=> Fumarate. Quinone + Succinate <=> Hydroquinone + Fumarate (R02164, EC 1.3.5.1). Catalysed by succinate dehydrogenase flavoprotein subunit: sdhA (lpl0576); succinate dehydrogenase iron-sulfur subunit: sdhB (lpl0577); succinate dehydrogenase cytochrome b subunit: sdhC (lpl0574); succinate dehydrogenase membrane anchor subunit: sdhD (lpl0575).
beta-Citronellol <=> (R)-(+)-Citronellal. beta-Citronellol + NAD+ <=> (R)-(+)-Citronellal + NADH + H+ (R10125, EC 1.1.1.-). Catalysed by citronellol/citronellal dehydrogenase: lpl1333.
Fe-coproporphyrin III <=> Coproporphyrin III. Fe-coproporphyrin III + 2 H+ <=> Coproporphyrin III + Fe2+ (R11329, EC 4.99.1.9). Catalysed by protoporphyrin/coproporphyrin ferrochelatase: hemZ.
Aminofructose 6-phosphate <=> Iminoerythrose 4-phosphate. Aminofructose 6-phosphate + D-Ribose 5-phosphate <=> Iminoerythrose 4-phosphate + Sedoheptulose 7-phosphate (R06590, EC 2.2.1.1). Catalysed by transketolase: tkt.
AMP <=> ADP. ATP + AMP <=> 2 ADP (R00127, EC 2.7.4.3). Catalysed by adenylate kinase: adk (lpl1362).
IMP <=> 1-(5'-Phosphoribosyl)-5-formamido-4-imidazolecarboxamide. IMP + H2O <=> 1-(5'-Phosphoribosyl)-5-formamido-4-imidazolecarboxamide (R01127, EC 3.5.4.10). Catalysed by phosphoribosylaminoimidazolecarboxamide formyltransferase / IMP cyclohydrolase: purH (lpl0502).
IMP <=> Xanthosine 5'-phosphate. IMP + NAD+ + H2O <=> Xanthosine 5'-phosphate + NADH + H+ (R01130, EC 1.1.1.205). Catalysed by IMP dehydrogenase: guaB (lpl1687), lpl2755.
Xanthosine 5'-phosphate <=> Xanthine. Xanthosine 5'-phosphate + Diphosphate <=> Xanthine + 5-Phospho-alpha-D-ribose 1-diphosphate (R02142, EC 2.4.2.8). Catalysed by hypoxanthine phosphoribosyltransferase: ppt (lpl1507).
Xanthosine 5'-phosphate <=> Xanthosine. Xanthosine 5'-phosphate + H2O <=> Xanthosine + Orthophosphate (R02719, EC 3.1.3.5). Catalysed by 5'-nucleotidase: lpl2604; 5'/3'-nucleotidase: surE (lpl1245).
Xanthosine <=> Xanthine. Xanthosine + Orthophosphate <=> Xanthine + alpha-D-Ribose 1-phosphate (R02297, EC 2.4.2.1). Catalysed by purine-nucleoside phosphorylase: xapA (lpl1607).
L-Asparagine <=> L-Aspartate. L-Asparagine + H2O <=> L-Aspartate + Ammonia (R00485, EC 3.5.1.1). Catalysed by L-asparaginase: asg (lpl2786).
N-Acetylornithine <=> L-Ornithine. N-Acetylornithine + H2O <=> Acetate + L-Ornithine (R00669, EC 3.5.1.16). Catalysed by acetylornithine deacetylase: lpl1172.
Ethanol <=> Acetaldehyde. Ethanol + NADP+ <=> Acetaldehyde + NADPH + H+ (R00746, EC 1.1.1.2). Catalysed by alcohol dehydrogenase (NADP+): lpl0647.
Ethanol <=> Acetaldehyde. Ethanol + NAD+ <=> Acetaldehyde + NADH + H+ (R00754, EC 1.1.1.1). Catalysed by alcohol dehydrogenase, propanol-preferring: lpl2413.
5-Phosphoribosylamine <=> 5-Phospho-alpha-D-ribose 1-diphosphate. 5-Phosphoribosylamine + Diphosphate + L-Glutamate <=> L-Glutamine + 5-Phospho-alpha-D-ribose 1-diphosphate + H2O (R01072, EC 2.4.2.14). Catalysed by amidophosphoribosyltransferase: purF (lpl1639).
L-Leucine <=> 4-Methyl-2-oxopentanoate. L-Leucine + H2O + NAD+ <=> 4-Methyl-2-oxopentanoate + Ammonia + NADH + H+ (R01088, EC 1.4.1.9). Catalysed by leucine dehydrogenase: lpl2202.
Butanoyl-CoA <=> Crotonoyl-CoA. Butanoyl-CoA + FAD <=> FADH2 + Crotonoyl-CoA (R01175, EC 1.3.8.1). Catalysed by butyryl-CoA dehydrogenase: lpl0900.
beta-D-Glucose <=> beta-D-Glucose 6-phosphate. ATP + beta-D-Glucose <=> ADP + beta-D-Glucose 6-phosphate (R01600, EC 2.7.1.2). Catalysed by glucokinase: glk.
alpha-D-Glucose <=> alpha-D-Glucose 6-phosphate. ATP + alpha-D-Glucose <=> ADP + alpha-D-Glucose 6-phosphate (R01786, EC 2.7.1.2). Catalysed by glucokinase: glk.
(S)-3-Hydroxybutanoyl-CoA <=> Acetoacetyl-CoA. (S)-3-Hydroxybutanoyl-CoA + NAD+ <=> Acetoacetyl-CoA + NADH + H+ (R01975, EC 1.1.1.35). Catalysed by 3-hydroxyacyl-CoA dehydrogenase / enoyl-CoA hydratase / 3-hydroxybutyryl-CoA epimerase: lpl1429.
N-Acetylornithine <=> N-Acetyl-L-glutamate 5-semialdehyde. N-Acetylornithine + 2-Oxoglutarate <=> N-Acetyl-L-glutamate 5-semialdehyde + L-Glutamate (R02283, EC 2.6.1.11). Catalysed by acetylornithine/N-succinyldiaminopimelate aminotransferase: argD (lpl2898).
(S)-3-Hydroxybutanoyl-CoA <=> Crotonoyl-CoA. (S)-3-Hydroxybutanoyl-CoA <=> Crotonoyl-CoA + H2O (R03026, EC 4.2.1.150, 4.2.1.17). Catalysed by short-chain-enoyl-CoA hydratase: lpl0901; 3-hydroxyacyl-CoA dehydrogenase / enoyl-CoA hydratase / 3-hydroxybutyryl-CoA epimerase: lpl1429.
(S)-2-Methylbutanoyl-CoA <=> 2-Methylbut-2-enoyl-CoA. (S)-2-Methylbutanoyl-CoA + Acceptor <=> 2-Methylbut-2-enoyl-CoA + Reduced acceptor (R03172, EC 1.3.8.1). Catalysed by butyryl-CoA dehydrogenase: lpl0900.
Links (S)-2-Methylbutanoyl-CoA and CoA. (S)-2-Methylbutanoyl-CoA + Enzyme N6-(dihydrolipoyl)lysine <=> CoA + [Dihydrolipoyllysine-residue (2-methylpropanoyl)transferase] S-(2-methylbutanoyl)dihydrolipoyllysine (R03174, EC 2.3.1.168). Catalysed by 2-oxoisovalerate dehydrogenase E2 component (dihydrolipoyl transacylase): lpl1466.
5-Phosphoribosylamine <=> 5'-Phosphoribosylglycinamide. ATP + 5-Phosphoribosylamine + Glycine <=> ADP + Orthophosphate + 5'-Phosphoribosylglycinamide (R04144, EC 6.3.4.13). Catalysed by phosphoribosylamine---glycine ligase: purD (lpl1638).
5'-Phosphoribosylglycinamide <=> 5'-Phosphoribosyl-N-formylglycinamide. 10-Formyltetrahydrofolate + 5'-Phosphoribosylglycinamide <=> Tetrahydrofolate + 5'-Phosphoribosyl-N-formylglycinamide (R04325, EC 2.1.2.2). Catalysed by phosphoribosylglycinamide formyltransferase 1: purN (lpl1637).
5'-Phosphoribosyl-N-formylglycinamide <=> 2-(Formamido)-N1-(5'-phosphoribosyl)acetamidine. ATP + 5'-Phosphoribosyl-N-formylglycinamide + L-Glutamine + H2O <=> ADP + Orthophosphate + 2-(Formamido)-N1-(5'-phosphoribosyl)acetamidine + L-Glutamate (R04463, EC 6.3.5.3). Catalysed by phosphoribosylformylglycinamidine synthase subunit PurQ / glutaminase: purQ; phosphoribosylformylglycinamidine synthase subunit PurL: purL (lpl1643).
2-(Formamido)-N1-(5'-phosphoribosyl)acetamidine <=> Aminoimidazole ribotide. ATP + 2-(Formamido)-N1-(5'-phosphoribosyl)acetamidine <=> ADP + Orthophosphate + Aminoimidazole ribotide (R04208, EC 6.3.3.1). Catalysed by phosphoribosylformylglycinamidine cyclo-ligase: purM (lpl1642).
Aminoimidazole ribotide <=> 5-Carboxyamino-1-(5-phospho-D-ribosyl)imidazole. ATP + Aminoimidazole ribotide + HCO3- <=> ADP + Orthophosphate + 5-Carboxyamino-1-(5-phospho-D-ribosyl)imidazole (R07404, EC 6.3.4.18). Catalysed by 5-(carboxyamino)imidazole ribonucleotide synthase: purK (lpl0271).
5-Carboxyamino-1-(5-phospho-D-ribosyl)imidazole <=> 1-(5-Phospho-D-ribosyl)-5-amino-4-imidazolecarboxylate (R07405, EC 5.4.99.18). Catalysed by 5-(carboxyamino)imidazole ribonucleotide mutase: purE (lpl0272).
1-(5-Phospho-D-ribosyl)-5-amino-4-imidazolecarboxylate <=> 1-(5'-Phosphoribosyl)-5-amino-4-(N-succinocarboxamide)-imidazole. ATP + 1-(5-Phospho-D-ribosyl)-5-amino-4-imidazolecarboxylate + L-Aspartate <=> ADP + Orthophosphate + 1-(5'-Phosphoribosyl)-5-amino-4-(N-succinocarboxamide)-imidazole (R04591, EC 6.3.2.6). Catalysed by phosphoribosylaminoimidazole-succinocarboxamide synthase: purC (lpl1640).
1-(5'-Phosphoribosyl)-5-amino-4-(N-succinocarboxamide)-imidazole <=> 1-(5'-Phosphoribosyl)-5-amino-4-imidazolecarboxamide. 1-(5'-Phosphoribosyl)-5-amino-4-(N-succinocarboxamide)-imidazole <=> Fumarate + 1-(5'-Phosphoribosyl)-5-amino-4-imidazolecarboxamide (R04559, EC 4.3.2.2). Catalysed by adenylosuccinate lyase: purB (lpl0834).
1-(5'-Phosphoribosyl)-5-amino-4-imidazolecarboxamide <=> 1-(5'-Phosphoribosyl)-5-formamido-4-imidazolecarboxamide. 10-Formyltetrahydrofolate + 1-(5'-Phosphoribosyl)-5-amino-4-imidazolecarboxamide <=> Tetrahydrofolate + 1-(5'-Phosphoribosyl)-5-formamido-4-imidazolecarboxamide (R04560, EC 2.1.2.3). Catalysed by phosphoribosylaminoimidazolecarboxamide formyltransferase / IMP cyclohydrolase: purH.
(2S,3S)-3-Hydroxy-2-methylbutanoyl-CoA <=> 2-Methylacetoacetyl-CoA. (2S,3S)-3-Hydroxy-2-methylbutanoyl-CoA + NAD+ <=> 2-Methylacetoacetyl-CoA + NADH + H+ (R04203, EC 1.1.1.35). Catalysed by 3-hydroxyacyl-CoA dehydrogenase / enoyl-CoA hydratase / 3-hydroxybutyryl-CoA epimerase: lpl1429.
(2S,3S)-3-Hydroxy-2-methylbutanoyl-CoA <=> 2-Methylbut-2-enoyl-CoA. (2S,3S)-3-Hydroxy-2-methylbutanoyl-CoA <=> 2-Methylbut-2-enoyl-CoA + H2O (R04204, EC 4.2.1.17). Catalysed by 3-hydroxyacyl-CoA dehydrogenase / enoyl-CoA hydratase / 3-hydroxybutyryl-CoA epimerase: lpl1429.
2-Octaprenyl-6-methoxy-1,4-benzoquinone <=> 2-Octaprenyl-3-methyl-6-methoxy-1,4-benzoquinone. 2-Octaprenyl-6-methoxy-1,4-benzoquinone + S-Adenosyl-L-methionine <=> 2-Octaprenyl-3-methyl-6-methoxy-1,4-benzoquinone + S-Adenosyl-L-homocysteine (R04990). Catalysed by demethylmenaquinone methyltransferase / 2-methoxy-6-polyprenyl-1,4-benzoquinol methylase: ubiE.
2-Octaprenyl-3-methyl-5-hydroxy-6-methoxy-1,4-benzoquinone <=> Ubiquinone-8. 2-Octaprenyl-3-methyl-5-hydroxy-6-methoxy-1,4-benzoquinone + S-Adenosyl-L-methionine <=> Ubiquinone-8 + S-Adenosyl-L-homocysteine (R05614, EC 2.1.1.64). Catalysed by 2-polyprenyl-6-hydroxyphenyl methylase / 3-demethylubiquinone-9 3-methyltransferase: ubiG.
(S)-3-Methyl-2-oxopentanoic acid + Enzyme N6-(lipoyl)lysine <=> [Dihydrolipoyllysine-residue (2-methylpropanoyl)transferase] S-(2-methylbutanoyl)dihydrolipoyllysine + CO2 (R04225, EC 1.2.4.4). Catalysed by 2-oxoisovalerate dehydrogenase E1 component subunit alpha: lpl1468; 2-oxoisovalerate dehydrogenase E1 component subunit beta: lpl1467; 2-oxoisovalerate dehydrogenase E1 component: lpl2503.
Enzyme N6-(dihydrolipoyl)lysine + NAD+ <=> Enzyme N6-(lipoyl)lysine + NADH + H+ (R07618, EC 1.8.1.4). Catalysed by dihydrolipoyl dehydrogenase: lpd.

Other genes on the map
lpl2416: homospermidine synthase [K00808; EC 2.5.1.44]
lpl1162: hypothetical protein [K01568; EC 4.1.1.1]
plsX (lpl1343): Fatty acid/phospholipid synthesis protein [K03621; EC 2.3.1.274]
lpl0007: hypothetical protein [K12251; EC 3.5.1.53]
lpl0237: hypothetical protein [K22874; EC 1.14.20.9, 1.14.20.10]
lpl0236: hypothetical protein [K22952; EC 4.1.99.24]

Modules complete in this genome
Shikimate pathway, phosphoenolpyruvate + erythrose-4P => chorismate (M00022)
Tryptophan biosynthesis, chorismate => tryptophan (M00023)
C10-C20 isoprenoid biosynthesis, bacteria (M00364)
Histidine biosynthesis, PRPP => histidine (M00026)
Heme biosynthesis, plants and bacteria, glutamate => heme (M00121)
dTDP-L-Rha biosynthesis, Glc-1P => dTDP-L-Rha (M00793)

Related pathways
Glycolysis / Gluconeogenesis; Citrate cycle (TCA cycle); Pentose phosphate pathway; Ubiquinone and other terpenoid-quinone biosynthesis; Arginine biosynthesis; Purine metabolism; Alanine, aspartate and glutamate metabolism; Glycine, serine and threonine metabolism; Monobactam biosynthesis; Cysteine and methionine metabolism; Valine, leucine and isoleucine degradation; Valine, leucine and isoleucine biosynthesis; Lysine biosynthesis; Carbapenem biosynthesis; Histidine metabolism; Tryptophan metabolism; Phenylalanine, tyrosine and tryptophan biosynthesis; Novobiocin biosynthesis; Cyanoamino acid metabolism; Starch and sucrose metabolism; Streptomycin biosynthesis; Polyketide sugar unit biosynthesis; Acarbose and validamycin biosynthesis; Glycerophospholipid metabolism; alpha-Linolenic acid metabolism; Glyoxylate and dicarboxylate metabolism; Butanoate metabolism; Riboflavin metabolism; Pantothenate and CoA biosynthesis; Porphyrin metabolism; Terpenoid backbone biosynthesis; Biosynthesis of various other secondary metabolites; Biosynthesis of various plant secondary metabolites
